A KEGG organism pathway
Organism: Draconibacterium halophilum (Prokaryotes > Bacteria > Bacteroidota > Draconibacterium)
The steps and any description are KEGG's general ones. This genome's genes are matched to them by orthology.
Only part of this genome's gene assignments is listed here.

Reaction sequence 1 (genes listed for only part of it):
Step 1: Acetyl-[acyl-carrier protein] + Malonyl-[acyl-carrier protein] => Acetoacetyl-[acp]. Acetyl-[acyl-carrier protein] + Malonyl-[acyl-carrier protein] <=> Acetoacetyl-[acp] + CO2 + Acyl-carrier protein (R04355, EC 2.3.1.179). Catalysed by 3-oxoacyl-[acyl-carrier-protein] synthase II: fabF (G0Q07_14505), fabF (G0Q07_18465).
Step 2: Acetoacetyl-[acp] => (3R)-3-Hydroxybutanoyl-[acyl-carrier protein]. Reaction R04533.
Step 3: (3R)-3-Hydroxybutanoyl-[acyl-carrier protein] => But-2-enoyl-[acyl-carrier protein]. (3R)-3-Hydroxybutanoyl-[acyl-carrier protein] <=> But-2-enoyl-[acyl-carrier protein] + H2O (R04428, EC 4.2.1.59). Catalysed by UDP-3-O-[3-hydroxymyristoyl] N-acetylglucosamine deacetylase / 3-hydroxyacyl-[acyl-carrier-protein] dehydratase: G0Q07_04265.
Step 4: But-2-enoyl-[acyl-carrier protein] => Butyryl-[acp]. Reaction R04429 or R04430.
Step 5: Butyryl-[acp] + Malonyl-[acyl-carrier protein] => 3-Oxohexanoyl-[acp]. Butyryl-[acp] + Malonyl-[acyl-carrier protein] <=> 3-Oxohexanoyl-[acp] + CO2 + Acyl-carrier protein (R04952, EC 2.3.1.179). Catalysed by 3-oxoacyl-[acyl-carrier-protein] synthase II: fabF.
Step 6: 3-Oxohexanoyl-[acp] => (3R)-3-Hydroxyhexanoyl-[acyl-carrier protein]. Reaction R04953.
Step 7: (3R)-3-Hydroxyhexanoyl-[acyl-carrier protein] => trans-Hex-2-enoyl-[acp]. (3R)-3-Hydroxyhexanoyl-[acyl-carrier protein] <=> trans-Hex-2-enoyl-[acp] + H2O (R04954, EC 4.2.1.59). Catalysed by UDP-3-O-[3-hydroxymyristoyl] N-acetylglucosamine deacetylase / 3-hydroxyacyl-[acyl-carrier-protein] dehydratase: G0Q07_04265.
Step 8: trans-Hex-2-enoyl-[acp] => Hexanoyl-[acp]. Reaction R04955 or R04956.
Step 9: Hexanoyl-[acp] + Malonyl-[acyl-carrier protein] => 3-Oxooctanoyl-[acp]. Hexanoyl-[acp] + Malonyl-[acyl-carrier protein] <=> 3-Oxooctanoyl-[acp] + CO2 + Acyl-carrier protein (R04957, EC 2.3.1.179). Catalysed by 3-oxoacyl-[acyl-carrier-protein] synthase II: fabF.
Step 10: 3-Oxooctanoyl-[acp] => (3R)-3-Hydroxyoctanoyl-[acyl-carrier protein]. Reaction R04536.
Step 11: (3R)-3-Hydroxyoctanoyl-[acyl-carrier protein] => trans-Oct-2-enoyl-[acp]. (3R)-3-Hydroxyoctanoyl-[acyl-carrier protein] <=> trans-Oct-2-enoyl-[acp] + H2O (R04537, EC 4.2.1.59). Catalysed by UDP-3-O-[3-hydroxymyristoyl] N-acetylglucosamine deacetylase / 3-hydroxyacyl-[acyl-carrier-protein] dehydratase: G0Q07_04265.
Step 12: trans-Oct-2-enoyl-[acp] => Octanoyl-[acp]. Reaction R04958 or R04959.
Step 13: Octanoyl-[acp] + Malonyl-[acyl-carrier protein] => 3-Oxodecanoyl-[acp]. Octanoyl-[acp] + Malonyl-[acyl-carrier protein] <=> 3-Oxodecanoyl-[acp] + CO2 + Acyl-carrier protein (R04960, EC 2.3.1.179). Catalysed by 3-oxoacyl-[acyl-carrier-protein] synthase II: fabF.
Step 14: 3-Oxodecanoyl-[acp] => (3R)-3-Hydroxydecanoyl-[acyl-carrier protein]. Reaction R04534.
Step 15: (3R)-3-Hydroxydecanoyl-[acyl-carrier protein] => trans-Dec-2-enoyl-[acp]. (3R)-3-Hydroxydecanoyl-[acyl-carrier protein] <=> trans-Dec-2-enoyl-[acp] + H2O (R04535, EC 4.2.1.59). Catalysed by UDP-3-O-[3-hydroxymyristoyl] N-acetylglucosamine deacetylase / 3-hydroxyacyl-[acyl-carrier-protein] dehydratase: G0Q07_04265.
Step 16: trans-Dec-2-enoyl-[acp] => Decanoyl-[acp]. Reaction R04961 or R04962.
Step 17: Decanoyl-[acp] + Malonyl-[acyl-carrier protein] => 3-Oxododecanoyl-[acp]. Decanoyl-[acp] + Malonyl-[acyl-carrier protein] <=> 3-Oxododecanoyl-[acp] + CO2 + Acyl-carrier protein (R04963, EC 2.3.1.179). Catalysed by 3-oxoacyl-[acyl-carrier-protein] synthase II: fabF.
Step 18: 3-Oxododecanoyl-[acp] => (3R)-3-Hydroxydodecanoyl-[acyl-carrier protein]. Reaction R04964.
Step 19: (3R)-3-Hydroxydodecanoyl-[acyl-carrier protein] => trans-Dodec-2-enoyl-[acp]. (3R)-3-Hydroxydodecanoyl-[acyl-carrier protein] <=> trans-Dodec-2-enoyl-[acp] + H2O (R04965, EC 4.2.1.59). Catalysed by UDP-3-O-[3-hydroxymyristoyl] N-acetylglucosamine deacetylase / 3-hydroxyacyl-[acyl-carrier-protein] dehydratase: G0Q07_04265.
Step 20: trans-Dodec-2-enoyl-[acp] => Dodecanoyl-[acyl-carrier protein]. Reaction R04724 or R04725.
Step 21: Dodecanoyl-[acyl-carrier protein] + Malonyl-[acyl-carrier protein] => 3-Oxotetradecanoyl-[acp]. Dodecanoyl-[acyl-carrier protein] + Malonyl-[acyl-carrier protein] <=> 3-Oxotetradecanoyl-[acp] + CO2 + Acyl-carrier protein (R04726, EC 2.3.1.179). Catalysed by 3-oxoacyl-[acyl-carrier-protein] synthase II: fabF.
Step 22: 3-Oxotetradecanoyl-[acp] => (3R)-3-Hydroxytetradecanoyl-[acyl-carrier protein]. Reaction R04566.
Step 23: (3R)-3-Hydroxytetradecanoyl-[acyl-carrier protein] => trans-Tetradec-2-enoyl-[acp]. (3R)-3-Hydroxytetradecanoyl-[acyl-carrier protein] <=> trans-Tetradec-2-enoyl-[acp] + H2O (R04568, EC 4.2.1.59). Catalysed by UDP-3-O-[3-hydroxymyristoyl] N-acetylglucosamine deacetylase / 3-hydroxyacyl-[acyl-carrier-protein] dehydratase: G0Q07_04265.
Step 24: trans-Tetradec-2-enoyl-[acp] => Tetradecanoyl-[acp]. Reaction R04966 or R04967.
Step 25: Tetradecanoyl-[acp] + Malonyl-[acyl-carrier protein] => 3-Oxohexadecanoyl-[acp]. Tetradecanoyl-[acp] + Malonyl-[acyl-carrier protein] <=> 3-Oxohexadecanoyl-[acp] + CO2 + Acyl-carrier protein (R04968, EC 2.3.1.179). Catalysed by 3-oxoacyl-[acyl-carrier-protein] synthase II: fabF.
Step 26: 3-Oxohexadecanoyl-[acp] => (3R)-3-Hydroxypalmitoyl-[acyl-carrier protein]. Reaction R04543.
Step 27: (3R)-3-Hydroxypalmitoyl-[acyl-carrier protein] => trans-Hexadec-2-enoyl-[acp]. (3R)-3-Hydroxypalmitoyl-[acyl-carrier protein] <=> trans-Hexadec-2-enoyl-[acp] + H2O (R04544, EC 4.2.1.59). Catalysed by UDP-3-O-[3-hydroxymyristoyl] N-acetylglucosamine deacetylase / 3-hydroxyacyl-[acyl-carrier-protein] dehydratase: G0Q07_04265.
Step 28: trans-Hexadec-2-enoyl-[acp] => Hexadecanoyl-[acp]. Reaction R04969 or R04970.

Further reactions:
Acetyl-CoA => Malonyl-CoA. ATP + Acetyl-CoA + HCO3- <=> ADP + Orthophosphate + Malonyl-CoA (R00742, EC 6.4.1.2). Catalysed by acetyl-CoA carboxylase, biotin carboxylase subunit: accC (G0Q07_10455).
Malonyl-CoA => Malonyl-[acyl-carrier protein]. Malonyl-CoA + Acyl-carrier protein <=> CoA + Malonyl-[acyl-carrier protein] (R01626, EC 2.3.1.39). Catalysed by [acyl-carrier-protein] S-malonyltransferase: fabD (G0Q07_07260).
Hexadecanoic acid => Palmitoyl-CoA. ATP + Hexadecanoic acid + CoA <=> AMP + Palmitoyl-CoA + Diphosphate (R01280, EC 6.2.1.3). Catalysed by long-chain-fatty-acid---CoA ligase: G0Q07_18550.
Hexadecanoyl-[acp] => 3-Oxostearoyl-[acp]. Hexadecanoyl-[acp] + Malonyl-[acyl-carrier protein] <=> 3-Oxostearoyl-[acp] + Acyl-carrier protein + CO2 (R07762, EC 2.3.1.179). Catalysed by 3-oxoacyl-[acyl-carrier-protein] synthase II: fabF.

Name of this pathway: Fatty acid metabolism - Draconibacterium halophilum
KEGG pathway drc01212
Class: Pathway map

Modules complete in this genome:
beta-Oxidation, acyl-CoA synthesis (M00086)
Fatty acid biosynthesis, elongation (M00083)
